Lactobacillus curvatus strain WiKim52 (Tjmoutinho/Lactobacillus): Alanine, aspartate and glutamate metabolism
Organism: Latilactobacillus curvatus
4 reactions and 4 genes.
The model file names no subsystems; reactions are grouped by the subsystem or pathway that their identifiers have in BiGG, VMH, KEGG or MetaCyc, so a group may be only a fragment of its pathway.

- H2O + N-Acetyl-L-aspartate ⇌ Acetate + L-Aspartate in the cytosol. N-Acetyl-L-aspartate amidohydrolase (EC 3.5.1.15), encoded by 28038_._24_._peg_._620.
- ATP + NH3 + L-Glutamate → ADP + Phosphate + L-Glutamine + H+ in the cytosol. L-Glutamate:ammonia ligase (ADP-forming) (EC 6.3.1.2), encoded by 28038_._24_._peg_._1111.
- H2O + 2 ATP + CO2 + NH3 ⇌ 2 ADP + Phosphate + 3 H+ + Carbamoylphosphate in the cytosol. Carbon-dioxide:ammonia ligase (ADP-forming,carbamate-phosphorylating) (EC 6.3.4.16, 6.3.4.16-), encoded by 28038_._24_._peg_._797.
- H2O + L-Asparagine → NH3 + L-Aspartate in the cytosol. L-Asparagine amidohydrolase (EC 3.5.1.1, 3.5.1.38), encoded by 28038_._24_._peg_._745.

Genes: 28038_._24_._peg_._620, 28038_._24_._peg_._1111, 28038_._24_._peg_._797, 28038_._24_._peg_._745